KBase model GCF_001305595.1: Phenylalanine, tyrosine and tryptophan biosynthesis
Organism: Azospirillum thiophilum
19 reactions and 21 genes.
The model file names no subsystems; reactions are grouped by the subsystem or pathway that their identifiers have in BiGG, VMH, KEGG or MetaCyc, so a group may be only a fragment of its pathway.

1. ATP:shikimate 3-phosphotransferase, EC 2.7.1.71
   ATP + Shikimate ⇌ ADP + H+ + 3-phosphoshikimate  (cytosol)
   Genes: AL072_RS04155

2. Phosphoenolpyruvate:3-phosphoshikimate 5-O-(1-carboxyvinyl)-transferase, EC 2.5.1.19
   Phosphoenolpyruvate + 3-phosphoshikimate ⇌ Phosphate + 5-O--1-Carboxyvinyl-3-phosphoshikimate  (cytosol)
   Genes: AL072_RS02420

3. 5-O-(1-Carboxyvinyl)-3-phosphoshikimate phosphate-lyase (chorismate-forming), EC 4.2.3.5
   5-O--1-Carboxyvinyl-3-phosphoshikimate → Phosphate + Chorismate  (cytosol)
   Genes: AL072_RS07885

4. Chorismate pyruvate-lyase (amino-accepting), EC 4.1.3.27
   L-Glutamine + Chorismate → Pyruvate + L-Glutamate + H+ + Anthranilate  (cytosol)
   Genes: AL072_RS13590 and AL072_RS13090 and AL072_RS11645

5. N-(5-Phospho-D-ribosyl)anthranilate:pyrophosphate phosphoribosyl-transferase, EC 2.4.2.18
   Anthranilate + PRPP → PPi + H+ + N-5-phosphoribosyl-anthranilate  (cytosol)
   Genes: AL072_RS11640

6. N-(5-Phospho-beta-D-ribosyl)anthranilate ketol-isomerase, EC 5.3.1.24
   N-5-phosphoribosyl-anthranilate ⇌ 1-(2-carboxyphenylamino)-1-deoxyribulose 5-phosphate  (cytosol)
   Genes: AL072_RS05610

7. 1-(2-Carboxyphenylamino)-1-deoxy-D-ribulose-5-phosphate carboxy-lyase(cyclizing), EC 4.1.1.48
   H+ + 1-(2-carboxyphenylamino)-1-deoxyribulose 5-phosphate → H2O + CO2 + Indoleglycerol phosphate  (cytosol)
   Genes: AL072_RS11635

8. (1S,2R)-1-C-(indol-3-yl)glycerol 3-phosphate D-glyceraldehyde-3-phosphate-lyase, EC 4.1.2.8, 4.2.1.20
   Indoleglycerol phosphate ⇌ Glyceraldehyde3-phosphate + indol  (cytosol)
   Genes: AL072_RS04095 and AL072_RS04100

9. L-serine hydro-lyase (adding indole; L-tryptophan-forming), EC 4.2.1.122, 4.2.1.20
   L-Serine + indol → H2O + L-Tryptophan  (cytosol)
   Genes: AL072_RS04095 and AL072_RS04100

10. chorismate pyruvate-lyase (amino-accepting; anthranilate-forming), EC 4.1.3.27
   NH3 + Chorismate → H2O + Pyruvate + H+ + Anthranilate  (cytosol)
   Genes: AL072_RS13590 and AL072_RS13090 and AL072_RS11645

11. Chorismate pyruvatemutase, EC 5.4.99.5
   Chorismate → Prephenate  (cytosol)

12. Prephenate:NAD+ oxidoreductase(decarboxylating), EC 1.3.1.12
   NAD + Prephenate → NADH + CO2 + p-hydroxyphenylpyruvate  (cytosol)
   Genes: AL072_RS23495

13. Prephenate:NADP+ oxidoreductase(decarboxylating), EC 1.3.1.13
   NADP + Prephenate → NADPH + CO2 + p-hydroxyphenylpyruvate  (cytosol)
   Genes: AL072_RS23495

14. prephenate hydro-lyase (decarboxylating; phenylpyruvate-forming), EC 4.2.1.51, 4.2.1.91
   H+ + Prephenate → H2O + CO2 + Phenylpyruvate  (cytosol)
   Genes: AL072_RS06175

15. L-arogenate:2-oxoglutarate aminotransferase, EC 2.6.1.57, 2.6.1.78
   Oxaloacetate + Pretyrosine ⇌ L-Aspartate + Prephenate  (cytosol)
   Genes: AL072_RS13305 and AL072_RS20520

16. Shikimate:NADP+ 3-oxidoreductase, EC 1.1.1.25, 1.1.1.282
   NADP + Shikimate ⇌ NADPH + H+ + 3-Dehydroshikimate  (cytosol)
   Genes: AL072_RS04545 or AL072_RS04660

17. Phosphoenolpyruvate:D-erythrose-4-phosphate C-(1-carboxyvinyl)transferase (phosphate hydrolysing, 2-carboxy-2-oxoethyl-forming), EC 2.5.1.54, 4.1.2.15
   H2O + Phosphoenolpyruvate + D-Erythrose4-phosphate → Phosphate + DAHP  (cytosol)
   Genes: AL072_RS21360

18. 2-Dehydro-3-deoxy-D-arabino-heptonate 7-phosphate phosphate-lyase (cyclyzing), EC 4.2.3.4
   DAHP → Phosphate + 5-Dehydroquinate  (cytosol)
   Genes: AL072_RS29490 and AL072_RS04160

19. 3-Dehydroquinate hydro-lyase, EC 4.2.1.10
   5-Dehydroquinate → H2O + 3-Dehydroshikimate  (cytosol)
   Genes: AL072_RS09905

Genes: AL072_RS04095, AL072_RS04100, AL072_RS04155, AL072_RS23495, AL072_RS29490, AL072_RS04160, AL072_RS13590, AL072_RS13090, AL072_RS11645, AL072_RS04545, AL072_RS04660, AL072_RS06175, AL072_RS07885, AL072_RS13305, AL072_RS20520, AL072_RS05610, AL072_RS11640, AL072_RS02420, AL072_RS09905, AL072_RS21360, AL072_RS11635